Transport, Inner Membrane in Helicobacter pylori 26695
Subsystem of Helicobacter_pylori_26695_SEED_model (dengxiao01/model_contorl), a genome-scale metabolic model of Helicobacter pylori 26695. It holds 5 reactions and 4 genes.
The model file names no subsystems; reactions are grouped by the subsystem or pathway that their identifiers have in BiGG, VMH, KEGG or MetaCyc, so a group may be only a fragment of its pathway.

1. mnxr96656c3c2, EC 3.6.3.23
   ATP [cytoplasm] + L-cysteinylglycine [extracellular region] + H2O [cytoplasm] → H(+) [cytoplasm] + ADP [cytoplasm] + L-cysteinylglycine [cytoplasm] + phosphate [cytoplasm]
   Genes: peg.294 and peg.296 and peg.297

2. mnxr96952c3c2, EC 3.6.3.4
   ATP [cytoplasm] + Cu(2+) [extracellular region] + H2O [cytoplasm] → H(+) [cytoplasm] + ADP [cytoplasm] + Cu(2+) [cytoplasm] + phosphate [cytoplasm]

3. mnxr97135c2c3
   PMF [extracellular region] + D-alanine [extracellular region] ⇌ PMF [cytoplasm] + D-alanine [cytoplasm]
   Genes: peg.931

Boundary reactions, extracellular region, both ways: Mn(2+); fumarate.